Exopolysaccharide biosynthesis - Bacillus subtilis QB928
KEGG pathway bsq00543
Organism: Bacillus subtilis QB928 (Prokaryotes > Bacteria > Bacilli > Bacillus)
The steps and any description are KEGG's general ones. This genome's genes are matched to them by orthology.
Class: Metabolism > Glycan biosynthesis and metabolism

[Genes]
tagO (B657_35530): UDP-N-acetylglucosamine:undecaprenyl-PN-acetylgluc osaminyl-1-P [K02851; EC 2.7.8.33, 2.7.8.35]
cysE (B657_00930): Serine acetyltransferase [K00640; EC 2.3.1.30]
